One subsystem of Rhodosporidium toruloides-GEM_v1.3.0 (ranaabarghout/kinGEMs), a genome-scale metabolic model of Rhodotorula toruloides NP11: 33 reactions and 33 genes.
The model file names no subsystems; reactions are grouped by the subsystem or pathway that their identifiers have in BiGG, VMH, KEGG or MetaCyc, so a group may be only a fragment of its pathway.

reaction | equation | compartment | EC | gene rule | PMID
citrate to cis-aconitate(3-), cytoplasmic | citrate → cis-aconitate + H2O | cytoplasm | 4.2.1.3 | RHTO_00539 or RHTO_08030 | -
cis-aconitate(3-) to isocitrate | cis-aconitate + H2O → isocitrate | cytoplasm | 4.2.1.3 | RHTO_00539 or RHTO_08030 | -
isocitrate dehydrogenase (NADP) | isocitrate + NADP(+) → 2-oxoglutarate + CO2 + NADPH | cytoplasm | 1.1.1.42 | RHTO_04315 | -
fumarase, cytoplasmic | fumarate + H2O → (S)-malate | cytoplasm | 4.2.1.2 | RHTO_05746 | -
malate dehydrogenase, cytoplasmic | (S)-malate + NAD → H+ + NADH + oxaloacetate | cytoplasm | 1.1.1.37 | RHTO_03745 | -
phosphoenolpyruvate carboxykinase | ATP + oxaloacetate → ADP + CO2 + phosphoenolpyruvate | cytoplasm | 4.1.1.49 | RHTO_07480 | -
glycine cleavage system | L-glycine + NAD + THF → 5,10-methylenetetrahydrofolate + ammonium + CO2 + NADH | mitochondrion | 1.4.4.2, 1.8.1.4, 2.1.2.10 | RHTO_02808 and RHTO_01709 and RHTO_07893 and RHTO_06925 | -
isocitrate dehydrogenase (NADP+), peroxisomal | isocitrate + NADP(+) → 2-oxoglutarate + CO2 + NADPH | peroxisome | 1.1.1.42 | RHTO_04315 | -
itaconate-CoA ligase (ADP-forming) | ATP + CoA + itaconate → ADP + itaconyl-CoA + phosphate | mitochondrion | 6.2.1.5 | RHTO_05264 and RHTO_01205 | -
malate dehydrogenase, peroxisomal | (S)-malate + NAD → H+ + NADH + oxaloacetate | peroxisome | 1.1.1.37 | RHTO_03745 | -
citrate synthase, peroxisomal | acetyl-CoA + H2O + oxaloacetate → citrate + CoA + H+ | peroxisome | 2.3.3.16 | RHTO_07345 | -
pyruvate carboxylase | ATP + bicarbonate + pyruvate → ADP + H+ + oxaloacetate + phosphate | cytoplasm | 6.4.1.1 | RHTO_01350 or RHTO_01732 or RHTO_02628 | -
pyruvate dehydrogenase | CoA + NAD + pyruvate → acetyl-CoA + CO2 + NADH | mitochondrion | 1.2.4.1, 1.8.1.4, 2.3.1.12 | RHTO_07250 and RHTO_01852 and RHTO_07893 and RHTO_01754 and RHTO_03543 | -
citrate synthase | acetyl-CoA + H2O + oxaloacetate → citrate + CoA + H+ | mitochondrion | 2.3.3.1 | RHTO_06406 | -
citrate to cis-aconitate(3-) | citrate → cis-aconitate + H2O | mitochondrion | 4.2.1.3 | RHTO_00539 or RHTO_08030 | -
cis-aconitate(3-) to isocitrate | cis-aconitate + H2O → isocitrate | mitochondrion | 4.2.1.3 | RHTO_00539 or RHTO_08030 | -
isocitrate dehydrogenase (NAD+) | isocitrate + NAD → 2-oxoglutarate + CO2 + NADH | mitochondrion | 1.1.1.41 | RHTO_01289 or RHTO_01290 | -
oxoglutarate dehydrogenase (lipoamide) | 2-oxoglutarate + H+ + lipoamide → CO2 + S(8)-succinyldihydrolipoamide | mitochondrion | 1.2.4.2, 1.8.1.4, 2.3.1.61 | RHTO_02312 and RHTO_07893 and RHTO_07860 | -
oxoglutarate dehydrogenase (dihydrolipoamide S-succinyltransferase) | CoA + S(8)-succinyldihydrolipoamide → dihydrolipoamide + succinyl-CoA | mitochondrion | 1.2.4.2, 1.8.1.4, 2.3.1.61 | RHTO_02312 and RHTO_07893 and RHTO_07860 | -
glycine-cleavage complex (lipoamide) | dihydrolipoamide + NAD → H+ + lipoamide + NADH | mitochondrion | 1.2.4.2, 1.4.4.2, 1.8.1.4, 2.1.2.10, 2.3.1.61 | (RHTO_02312 and RHTO_07893 and RHTO_04225) or (RHTO_02312 and RHTO_07893 and RHTO_07860) or (RHTO_02808 and RHTO_01709 and RHTO_07893 and RHTO_06925) or RHTO_07860 | -
glycine-cleavage complex (lipoamide) | H+ + L-glycine + lipoamide → CO2 + S(8)-aminomethyldihydrolipoamide | mitochondrion | 1.4.4.2, 1.8.1.4, 2.1.2.10 | RHTO_02808 and RHTO_01709 and RHTO_07893 and RHTO_06925 | -
glycine-cleavage system (lipoamide) | S(8)-aminomethyldihydrolipoamide + THF → 5,10-methylenetetrahydrofolate + ammonium + dihydrolipoamide | mitochondrion | 1.4.4.2, 1.8.1.4, 2.1.2.10 | RHTO_02808 and RHTO_01709 and RHTO_07893 and RHTO_06925 | -
succinate-CoA ligase (ADP-forming) | ADP + phosphate + succinyl-CoA → ATP + CoA + succinate | mitochondrion | 6.2.1.5 | RHTO_05264 and RHTO_01205 | -
succinate dehydrogenase (ubiquinone-6) | succinate + ubiquinone-6 → fumarate + ubiquinol-6 | mitochondrion | 1.3.5.1 | RHTO_00723 and RHTO_05714 and RHTO_00534 and RHTO_06068 | -
fumarase | fumarate + H2O → (S)-malate | mitochondrion | 4.2.1.2 | RHTO_05746 | -
malate dehydrogenase | (S)-malate + NAD → H+ + NADH + oxaloacetate | mitochondrion | 1.1.1.37 | RHTO_04363 | -
2-methylcitrate synthase | H2O + oxaloacetate + propionyl-CoA → 2-methylcitrate + CoA + H+ | mitochondrion | 2.3.3.1 | RHTO_06409 | -
isocitrate dehydrogenase | isocitrate + NADP(+) → 2-oxoglutarate + CO2 + NADPH | mitochondrion | 1.1.1.42 | RHTO_04315 | -
tetrahydrofolate aminomethyltransferase | 5,10-methenyl-THF + H2O → 5-formyltetrahydrofolic acid + H+ | mitochondrion | 1.4.4.2, 1.8.1.4, 2.1.2.10 | RHTO_02808 and RHTO_01709 and RHTO_07893 and RHTO_06925 | -
ATP-citrate lyase | ATP + citrate + CoA → acetyl-CoA + ADP + oxaloacetate + phosphate | cytoplasm | 2.3.3.8 | RHTO_03915 and RHTO_03915 | -
glycine-cleavage complex (lipoylprotein) | H+ + L-glycine + lipoylprotein → CO2 + S(8)-aminomethyldihydrolipoylprotein | mitochondrion | 1.4.4.2, 1.8.1.4, 2.1.2.10 | RHTO_02808 and RHTO_01709 and RHTO_07893 and RHTO_06925 | -
glycine-cleavage complex (lipoylprotein) | S(8)-aminomethyldihydrolipoylprotein + THF → 5,10-methylenetetrahydrofolate + ammonium + dihydrolipoylprotein | mitochondrion | 1.4.4.2, 1.8.1.4, 2.1.2.10 | RHTO_02808 and RHTO_01709 and RHTO_07893 and RHTO_06925 | -
glycine-cleavage complex (lipoylprotein) | dihydrolipoylprotein + NAD → H+ + lipoylprotein + NADH | mitochondrion | 1.4.4.2, 1.8.1.4, 2.1.2.10 | RHTO_02808 and RHTO_01709 and RHTO_07893 and RHTO_06925 | -

Genes: RHTO_06409, RHTO_00539, RHTO_08030, RHTO_06406, RHTO_07345, RHTO_05746, RHTO_02808, RHTO_01709, RHTO_07893, RHTO_06925, RHTO_02312, RHTO_04225, RHTO_07860, RHTO_01289, RHTO_01290, RHTO_04315, RHTO_05264, RHTO_01205, RHTO_04363, RHTO_03745, RHTO_07480, RHTO_01350, RHTO_01732, RHTO_02628, RHTO_07250, RHTO_01852, RHTO_01754, RHTO_03543, RHTO_00723, RHTO_05714, RHTO_00534, RHTO_06068, RHTO_03915

Subsystem: Citrate cycle (TCA cycle)